A KEGG organism pathway
Organism: Rhodoferax sp. BAB1 (Prokaryotes > Bacteria > Betaproteobacteria > Rhodoferax)
Genes are placed on KEGG's reference pathway by orthology. The organism may not use every step.
Only part of this genome's gene assignments is listed here.

Reaction sequence 1:
(1) D-Fructose 6-phosphate + D-Glyceraldehyde 3-phosphate <=> D-Erythrose 4-phosphate + D-Xylulose 5-phosphate (R01067, EC 2.2.1.1). Catalysed by transketolase: tkt (HTY51_01270), tkt (HTY51_16900).
(2) D-Erythrose 4-phosphate + D-Fructose 6-phosphate <=> Sedoheptulose 7-phosphate + D-Glyceraldehyde 3-phosphate. Sedoheptulose 7-phosphate + D-Glyceraldehyde 3-phosphate <=> D-Erythrose 4-phosphate + D-Fructose 6-phosphate (R08575, EC 2.2.1.2). Catalysed by transaldolase: tal (HTY51_13760).
(3) Sedoheptulose 7-phosphate + D-Glyceraldehyde 3-phosphate <=> D-Ribose 5-phosphate + D-Xylulose 5-phosphate (R01641, EC 2.2.1.1). Catalysed by transketolase: tkt.
(4) D-Xylulose 5-phosphate <=> D-Ribulose 5-phosphate. D-Ribulose 5-phosphate <=> D-Xylulose 5-phosphate (R01529, EC 5.1.3.1). Catalysed by ribulose-phosphate 3-epimerase: rpe (HTY51_17925).
(5) D-Ribulose 5-phosphate <=> D-Ribose 5-phosphate. D-Ribose 5-phosphate <=> D-Ribulose 5-phosphate (R01056, EC 5.3.1.6). Catalysed by ribose 5-phosphate isomerase A: rpiA (HTY51_06740).

Reaction sequence 2 (genes listed for only part of it):
(1) beta-D-Glucose 6-phosphate => D-Glucono-1,5-lactone 6-phosphate. Reaction R02736 or R10907.
(2) D-Glucono-1,5-lactone 6-phosphate => 6-Phospho-D-gluconate. Reaction R02035.
(3) 6-Phospho-D-gluconate => D-Ribulose 5-phosphate. Reaction R01528 or R10221.
(4) D-Ribulose 5-phosphate <=> D-Xylulose 5-phosphate. Reaction R01529 (rpe), as in step 4 of reaction sequence 1.
(5) From the product of step 3: D-Ribulose 5-phosphate <=> D-Ribose 5-phosphate. Reaction R01056 (rpiA), as in step 5 of reaction sequence 1.
(6) D-Ribose 5-phosphate + D-Xylulose 5-phosphate <=> Sedoheptulose 7-phosphate + D-Glyceraldehyde 3-phosphate. Reaction R01641 (tkt), as in step 3 of reaction sequence 1.
(7) Sedoheptulose 7-phosphate + D-Glyceraldehyde 3-phosphate <=> D-Erythrose 4-phosphate + D-Fructose 6-phosphate. Reaction R08575 (tal), as in step 2 of reaction sequence 1.
(8) D-Erythrose 4-phosphate + D-Xylulose 5-phosphate <=> D-Fructose 6-phosphate + D-Glyceraldehyde 3-phosphate. Reaction R01067 (tkt), as in step 1 of reaction sequence 1.
(9) D-Fructose 6-phosphate <=> alpha-D-Glucose 6-phosphate. alpha-D-Glucose 6-phosphate <=> D-Fructose 6-phosphate (R13199, EC 5.3.1.9). Catalysed by glucose-6-phosphate isomerase: pgi (HTY51_13755).
(10) alpha-D-Glucose 6-phosphate <=> beta-D-Glucose 6-phosphate (R02739, EC 5.3.1.9). Catalysed by glucose-6-phosphate isomerase: pgi.

Further reactions:
- D-Fructose 1,6-bisphosphate => D-Fructose 6-phosphate. D-Fructose 1,6-bisphosphate + H2O <=> D-Fructose 6-phosphate + Orthophosphate (R00762, EC 3.1.3.11). Catalysed by fructose-1,6-bisphosphatase I / sedoheptulose-1,7-bisphosphatase: HTY51_01260.
- alpha-D-Glucose 6-phosphate <=> beta-D-Fructose 6-phosphate (R02740, EC 5.3.1.9). Catalysed by glucose-6-phosphate isomerase: pgi.
- D-Ribose <=> D-Ribose 5-phosphate. ATP + D-Ribose <=> ADP + D-Ribose 5-phosphate (R01051, EC 2.7.1.15). Catalysed by ribokinase: HTY51_08045.
- Deoxyribose <=> 2-Deoxy-D-ribose 5-phosphate. 2-Deoxy-D-ribose 5-phosphate + ADP <=> Deoxyribose + ATP (R02750, EC 2.7.1.15). Catalysed by ribokinase: HTY51_08045.
- D-Ribose 1,5-bisphosphate => 5-Phospho-alpha-D-ribose 1-diphosphate. D-Ribose 1,5-bisphosphate + ATP <=> 5-Phospho-alpha-D-ribose 1-diphosphate + ADP (R06836, EC 2.7.4.23). Catalysed by ribose 1,5-bisphosphokinase: phnN (HTY51_15030).

This pathway is Pentose phosphate pathway - Rhodoferax sp. BAB1.
KEGG pathway rhob00030
Class: Metabolism > Carbohydrate metabolism

Modules complete in this genome:
- Pentose phosphate pathway, non-oxidative phase, fructose-6P => ribose-5P (M00007)
